Pathway: Novobiocin biosynthesis - Chryseobacterium sp. KCF3-3
KEGG pathway chrk00401
Organism: Chryseobacterium sp. KCF3-3 (Prokaryotes > Bacteria > Bacteroidota > Chryseobacterium)
Projected from a reference pathway through KEGG orthologs, so not all of it need apply to this organism.
Only part of this genome's gene assignments is listed here.
Class: Metabolism > Biosynthesis of other secondary metabolites

Reactions
* L-Tyrosine <=> 3-(4-Hydroxyphenyl)pyruvate. L-Tyrosine + 2-Oxoglutarate <=> 3-(4-Hydroxyphenyl)pyruvate + L-Glutamate (R00734, EC 2.6.1.9). Catalysed by histidinol-phosphate aminotransferase: hisC (KCF3NO3_38490).
